AGORA2 Streptococcus agalactiae str Gottschalk 992B: Transport, extracellular (part 3 of 3)
Organism: Streptococcus agalactiae str Gottschalk 992B
468 reactions and 122 genes.

reaction | equation | compartment | EC | gene rule | PMID
transport of D-Glucuronate N-Hydroxylated Phenacetin Glucuronide | N-Hydroxylated Phenacetin Glucuronide [extracellular space] -> N-Hydroxylated Phenacetin Glucuronide [cytosol] | several | - | 1154890.3.1788_58.peg | -
beta-glucuronidase reaction product export N-Hydroxylated Phenacetin | N-Hydroxylated Phenacetin [cytosol] -> N-Hydroxylated Phenacetin [extracellular space] | several | - | - | -
O2 transport in via diffusion | O2 [extracellular space] -> O2 [cytosol] | several | - | - | -
transport of D-Glucuronate O-Desmethylepigalantamine Glucuronide | O-Desmethylepigalantamine Glucuronide [extracellular space] -> O-Desmethylepigalantamine Glucuronide [cytosol] | several | - | 1154890.3.1788_58.peg | -
beta-glucuronidase reaction product export O-Desmethylepigalantamine | O-Desmethylepigalantamine [cytosol] -> O-Desmethylepigalantamine [extracellular space] | several | - | - | -
transport of D-Glucuronate O-Desmethylgalantamine Glucuronide | O-Desmethylgalantamine Glucuronide [extracellular space] -> O-Desmethylgalantamine Glucuronide [cytosol] | several | - | 1154890.3.1788_58.peg | -
beta-glucuronidase reaction product export O-Desmethylgalantamine | O-Desmethylgalantamine [cytosol] -> O-Desmethylgalantamine [extracellular space] | several | - | - | -
transport of D-Glucuronate Etravarine Monohydroxylated Glucuronide (M7) | Etravarine Monohydroxylated Glucuronide (M7) [extracellular space] -> Etravarine Monohydroxylated Glucuronide (M7) [cytosol] | several | - | 1154890.3.1788_58.peg | -
beta-glucuronidase reaction product export Etravarine Monohydroxylated (M1  M2  M3) | Etravarine Monohydroxylated (M1, M2, M3) [cytosol] -> Etravarine Monohydroxylated (M1, M2, M3) [extracellular space] | several | - | - | -
transport of D-Glucuronate Phenobarbital O-Glucuronide | Phenobarbital O-Glucuronide [extracellular space] -> Phenobarbital O-Glucuronide [cytosol] | several | - | 1154890.3.1788_58.peg | -
beta-glucuronidase reaction product export P-Hydroxyphenobarbital | P-Hydroxyphenobarbital [cytosol] -> P-Hydroxyphenobarbital [extracellular space] | several | - | - | -
L-phenylalanine reversible transport via proton symport | proton [extracellular space] + L-phenylalanine [extracellular space] <-> proton [cytosol] + L-phenylalanine [cytosol] | several | - | - | -
transport of D-Glucuronate 3-(3-hydroxyphenyl)propionate glucuronide | 3-(3-Hydroxyphenyl)Propionate Glucuronide [extracellular space] -> 3-(3-Hydroxyphenyl)Propionate Glucuronide [cytosol] | several | - | 1154890.3.1788_58.peg | -
beta-glucuronidase reaction product export 3-(3-hydroxyphenyl)propionate | p-hydroxyphenylpropionic acid [cytosol] -> p-hydroxyphenylpropionic acid [extracellular space] | several | - | - | -
transport of D-Glucuronate Phenacetin Glucuronide | Phenacetin Glucuronide [extracellular space] -> Phenacetin Glucuronide [cytosol] | several | - | 1154890.3.1788_58.peg | -
phosphate transport via ABC system | ATP [cytosol] + Water [cytosol] + hydrogenphosphate [extracellular space] -> ADP [cytosol] + proton [cytosol] + 2 hydrogenphosphate [cytosol] | several | 3.6.3.27 | (SAG0214_RS111120 or SAG0214_RS117885) and (SAG0214_RS111115 or SAG0214_RS117880) and (SAG0214_RS111105 or SAG0214_RS111100 or SAG0214_RS117870) and (SAG0214_RS117875 or SAG0214_RS111110) | -
Pantothenate transport via ECF transporter | ATP [cytosol] + Water [cytosol] + (R)-Pantothenate [extracellular space] -> ADP [cytosol] + proton [cytosol] + hydrogenphosphate [cytosol] + (R)-Pantothenate [cytosol] | several | - | - | -
transport of D-Glucuronate Probenecid Acyl Beta-D-Glucuronide | Probenecid Acyl Beta-D-Glucuronide [extracellular space] -> Probenecid Acyl Beta-D-Glucuronide [cytosol] | several | - | 1154890.3.1788_58.peg | -
beta-glucuronidase reaction product export Probenecid | Probenecid [cytosol] -> Probenecid [extracellular space] | several | - | - | -
transport of D-Glucuronate Prontosil Glucuronide | Prontosil Glucuronide [extracellular space] -> Prontosil Glucuronide [cytosol] | several | - | 1154890.3.1788_58.peg | -
beta-glucuronidase reaction product export Prontosil | Prontosil [cytosol] -> Prontosil [extracellular space] | several | - | - | -
transport of D-Glucuronate Propranolol Glucuronide | Propranolol Glucuronide [extracellular space] -> Propranolol Glucuronide [cytosol] | several | - | 1154890.3.1788_58.peg | -
beta-glucuronidase reaction product export Propranolol | Propranolol [cytosol] -> Propranolol [extracellular space] | several | - | - | -
L-proline transport via ABC system | ATP [cytosol] + Water [cytosol] + L-proline [extracellular space] -> ADP [cytosol] + proton [cytosol] + hydrogenphosphate [cytosol] + L-proline [cytosol] | several | - | SAG0214_RS118210 or SAG0214_RS0110670 | -
transport of D-Glucuronate Paroxetine Mii Glucuronide | Paroxetine Mii Glucuronide [extracellular space] -> Paroxetine Mii Glucuronide [cytosol] | several | - | 1154890.3.1788_58.peg | -
beta-glucuronidase reaction product export Paroxetine Mii | Paroxetine Mii [cytosol] -> Paroxetine Mii [extracellular space] | several | - | - | -
transport of D-Glucuronate Paroxetine Mi Glucuronide | Paroxetine Mi Glucuronide [extracellular space] -> Paroxetine Mi Glucuronide [cytosol] | several | - | 1154890.3.1788_58.peg | -
beta-glucuronidase reaction product export Paroxetine Mi | Paroxetine Mi [cytosol] -> Paroxetine Mi [extracellular space] | several | - | - | -
Putrescine-ABC transport | ATP [cytosol] + Water [cytosol] + Putrescine [extracellular space] -> ADP [cytosol] + proton [cytosol] + hydrogenphosphate [cytosol] + Putrescine [cytosol] | several | 3.6.3.31 | SAG0214_RS111645 and unknown genes and SAG0214_RS111635 and SAG0214_RS111640 and SAG0214_RS111650 and unknown gene | -
transport of D-Glucuronate pitavastatin-glucuronide | pitavastatin-glucuronide [extracellular space] -> pitavastatin-glucuronide [cytosol] | several | - | 1154890.3.1788_58.peg | -
beta-glucuronidase reaction product export pitavastatin | pitavastatin [cytosol] -> pitavastatin [extracellular space] | several | - | - | -
transport of D-Glucuronate pravastatin glucuronide | pravastatin glucuronide [extracellular space] -> pravastatin glucuronide [cytosol] | several | - | 1154890.3.1788_58.peg | -
beta-glucuronidase reaction product export pravastatin | pravastatin [cytosol] -> pravastatin [extracellular space] | several | - | - | -
transport of D-Glucuronate Lactam N-Glucuronide Of R406 | Lactam N-Glucuronide Of R406 [extracellular space] -> Lactam N-Glucuronide Of R406 [cytosol] | several | - | 1154890.3.1788_58.peg | -
beta-glucuronidase reaction product export R406 | R406 [cytosol] -> R406 [extracellular space] | several | - | - | -
transport of D-Glucuronate Glucuronide R529 | Glucuronide R529 [extracellular space] -> Glucuronide R529 [cytosol] | several | - | 1154890.3.1788_58.peg | -
beta-glucuronidase reaction product export R529 | R529 [cytosol] -> R529 [extracellular space] | several | - | - | -
Transport of regorafenib-glucuronide | regorafenib-N-ß-glucuronide [extracellular space] -> regorafenib-N-ß-glucuronide [cytosol] | several | - | 1154890.3.1788_58.peg | -
beta-glucuronidase reaction product export regorafenib | Regorafenib [cytosol] -> Regorafenib [extracellular space] | several | - | - | -
transport of D-Glucuronate Repaglinide Acyl-Beta-D-Glucuronide | Repaglinide Acyl-Beta-D-Glucuronide [extracellular space] -> Repaglinide Acyl-Beta-D-Glucuronide [cytosol] | several | - | 1154890.3.1788_58.peg | -
beta-glucuronidase reaction product export Repaglinide | Repaglinide [cytosol] -> Repaglinide [extracellular space] | several | - | - | -
riboflavin transport in via proton symport reversible | proton [extracellular space] + Riboflavin [extracellular space] <-> proton [cytosol] + Riboflavin [cytosol] | several | - | SAG0214_RS115665 | -
transport of D-Glucuronate SKF 104557 Carbamyl Glucuronide | SKF 104557 Carbamyl Glucuronide [extracellular space] -> SKF 104557 Carbamyl Glucuronide [cytosol] | several | - | 1154890.3.1788_58.peg | -
beta-glucuronidase reaction product export SKF 104557  (N-Despropyl Ropinirole) | SKF 104557 (N-Despropyl Ropinirole) [cytosol] -> SKF 104557 (N-Despropyl Ropinirole) [extracellular space] | several | - | - | -
transport of D-Glucuronate SKF 96990 Glucuronide | SKF 96990 Glucuronide [extracellular space] -> SKF 96990 Glucuronide [cytosol] | several | - | 1154890.3.1788_58.peg | -
beta-glucuronidase reaction product export SKF 96990 | SKF 96990 [cytosol] -> SKF 96990 [extracellular space] | several | - | - | -
transport of D-Glucuronate SKF 89124 Glucuronide | SKF 89124 Glucuronide [extracellular space] -> SKF 89124 Glucuronide [cytosol] | several | - | 1154890.3.1788_58.peg | -
beta-glucuronidase reaction product export Hydroxy Ropinirole | Hydroxy Ropinirole [cytosol] -> Hydroxy Ropinirole [extracellular space] | several | - | - | -
transport of D-Glucuronate rosuvastatin-glucuronide | rosuvastatin-glucuronide [extracellular space] -> rosuvastatin-glucuronide [cytosol] | several | - | 1154890.3.1788_58.peg | -
beta-glucuronidase reaction product export rosuvastatin | rosuvastatin [cytosol] -> rosuvastatin [extracellular space] | several | - | - | -
transport of D-Glucuronate R-6-Hydroxywarfarin Glucuronate | R-6-Hydroxywarfarin Glucuronate [extracellular space] -> R-6-Hydroxywarfarin Glucuronate [cytosol] | several | - | 1154890.3.1788_58.peg | -
beta-glucuronidase reaction product export R-6-Hydroxywarfarin | R-6-Hydroxywarfarin [cytosol] -> R-6-Hydroxywarfarin [extracellular space] | several | - | - | -
transport of D-Glucuronate R-7-Hydroxy Warfarin Glucuronate | R-7-Hydroxy Warfarin Glucuronate [extracellular space] -> R-7-Hydroxy Warfarin Glucuronate [cytosol] | several | - | 1154890.3.1788_58.peg | -
beta-glucuronidase reaction product export R-7-Hydroxywarfarin | R-7-Hydroxywarfarin [cytosol] -> R-7-Hydroxywarfarin [extracellular space] | several | - | - | -
transport of D-Glucuronate R-8-Hydroxywarfarin Glucuronate | R-8-Hydroxywarfarin Glucuronate [extracellular space] -> R-8-Hydroxywarfarin Glucuronate [cytosol] | several | - | 1154890.3.1788_58.peg | -
beta-glucuronidase reaction product export R-8-Hydroxywarfarin | R-8-Hydroxywarfarin [cytosol] -> R-8-Hydroxywarfarin [extracellular space] | several | - | - | -
salicin transport via PEP:Pyr PTS | Phosphoenolpyruvate [cytosol] + Salicin [extracellular space] -> Pyruvate [cytosol] + Salicin 6-phosphate [cytosol] | several | - | (SAG0214_RS112795 or SAG0214_RS113670) and unknown gene and (SAG0214_RS113670 or SAG0214_RS112795) and (SAG0214_RS112795 or SAG0214_RS113670) and SAG0214_RS112955 | -
D sorbitol transport via PEPPyr PTS | Phosphoenolpyruvate [cytosol] + D-glucitol [extracellular space] -> Pyruvate [cytosol] + D-Sorbitol 6-phosphate [cytosol] | several | - | unknown genes and SAG0214_RS112955 | -
beta-glucuronidase reaction product export Sb-611855 (Intermediate Of M3) | Sb-611855 (Intermediate Of M3) [cytosol] -> Sb-611855 (Intermediate Of M3) [extracellular space] | several | - | - | -
beta-glucuronidase reaction product export Sb_Y (Intermediate Of M4) | Sb_Y (Intermediate Of M4) [cytosol] -> Sb_Y (Intermediate Of M4) [extracellular space] | several | - | - | -
transport of D-Glucuronate SCH 488128 | SCH 488128 [extracellular space] -> SCH 488128 [cytosol] | several | - | 1154890.3.1788_58.peg | -
transport of D-Glucuronate SCH 57871 Glucuronide | SCH 57871 Glucuronide [extracellular space] -> SCH 57871 Glucuronide [cytosol] | several | - | 1154890.3.1788_58.peg | -
beta-glucuronidase reaction product export SCH 57871 | SCH 57871 [cytosol] -> SCH 57871 [extracellular space] | several | - | - | -
L-serine reversible transport via proton symport | proton [extracellular space] + L-serine [extracellular space] <-> proton [cytosol] + L-serine [cytosol] | several | - | - | -
transport of D-Glucuronate Nw 1689 Acyl Glucuronide | Nw 1689 Acyl Glucuronide [extracellular space] -> Nw 1689 Acyl Glucuronide [cytosol] | several | - | 1154890.3.1788_58.peg | -
beta-glucuronidase reaction product export Nw 1689 (N-Dealkylated Safinamide) | Nw 1689 (N-Dealkylated Safinamide) [cytosol] -> Nw 1689 (N-Dealkylated Safinamide) [extracellular space] | several | - | - | -
transport of D-Glucuronate Sulfathiazole Glucuronide | Sulfathiazole Glucuronide [extracellular space] -> Sulfathiazole Glucuronide [cytosol] | several | - | 1154890.3.1788_58.peg | -
beta-glucuronidase reaction product export Sulfathiazole | Sulfathiazole [cytosol] -> Sulfathiazole [extracellular space] | several | - | - | -
transport of D-Glucuronate simvastatin-acyl-glucuronide | simvastatin-acyl-glucuronide [extracellular space] -> simvastatin-acyl-glucuronide [cytosol] | several | - | 1154890.3.1788_58.peg | -
transport of D-Glucuronate 2-Sulfamoylacetylphenol Glucuronide | 2-Sulfamoylacetylphenol Glucuronide [extracellular space] -> 2-Sulfamoylacetylphenol Glucuronide [cytosol] | several | - | 1154890.3.1788_58.peg | -
beta-glucuronidase reaction product export 2-Sulfamoylacetylphenol | 2-Sulfamoylacetylphenol [cytosol] -> 2-Sulfamoylacetylphenol [extracellular space] | several | - | - | -
beta-glucuronidase reaction product export simvastatin dihydroxy acid form | simvastatin dihydroxy acid form [cytosol] -> simvastatin dihydroxy acid form [extracellular space] | several | - | - | -
transport of D-Glucuronate SN38 glucuronide | SN38 glucuronide [extracellular space] -> SN38 glucuronide [cytosol] | several | - | 1154890.3.1788_58.peg | -
beta-glucuronidase reaction product export SN-38 (active metabolite of irinotecan) | SN-38 [cytosol] -> SN-38 [extracellular space] | several | - | - | -
sulfate transport in via proton symport | proton [extracellular space] + sulfate [extracellular space] <-> proton [cytosol] + sulfate [cytosol] | several | - | - | -
spermidine transport via ABC system | ATP [cytosol] + Water [cytosol] + Spermidine [extracellular space] -> ADP [cytosol] + proton [cytosol] + hydrogenphosphate [cytosol] + Spermidine [cytosol] | several | 3.6.3.31 | SAG0214_RS111645 and unknown genes and SAG0214_RS111635 and SAG0214_RS111640 and SAG0214_RS111650 and unknown gene | -
transport of D-Glucuronate Sulfinpyrazone Glucuronide | Sulfinpyrazone Glucuronide [extracellular space] -> Sulfinpyrazone Glucuronide [cytosol] | several | - | 1154890.3.1788_58.peg | -
transport of D-Glucuronate Sulfinpyrazone Sulfone Glucuronide | Sulfinpyrazone Sulfone Glucuronide [extracellular space] -> Sulfinpyrazone Sulfone Glucuronide [cytosol] | several | - | 1154890.3.1788_58.peg | -
beta-glucuronidase reaction product export Sulfinpyrazone Sulfone | Sulfinpyrazone Sulfone [cytosol] -> Sulfinpyrazone Sulfone [extracellular space] | several | - | - | -
beta-glucuronidase reaction product export Sulfinpyrazone | Sulfinpyrazone [cytosol] -> Sulfinpyrazone [extracellular space] | several | - | - | -
transport of D-Glucuronate Sitagliptin M3 (Ether Glucuronide Conjugate Of A Hydroxylated Derivative) | Sitagliptin M3 (Ether Glucuronide Conjugate Of A Hydroxylated Derivative) [extracellular space] -> Sitagliptin M3 (Ether Glucuronide Conjugate Of A Hydroxylated Derivative) [cytosol] | several | - | 1154890.3.1788_58.peg | -
transport of D-Glucuronate Sitagliptin M4 (N-Carbomyl Glucuronide Conjugate) | Sitagliptin M4 (N-Carbomyl Glucuronide Conjugate) [extracellular space] -> Sitagliptin M4 (N-Carbomyl Glucuronide Conjugate) [cytosol] | several | - | 1154890.3.1788_58.peg | -
beta-glucuronidase reaction product export Sitagliptin | Sitagliptin [cytosol] -> Sitagliptin [extracellular space] | several | - | - | -
Succinate transport via diffusion | Succinate [cytosol] <-> Succinate [extracellular space] | several | - | - | -
sucrose transport via PEP:Pyr PTS | Phosphoenolpyruvate [cytosol] + Sucrose [extracellular space] -> Pyruvate [cytosol] + Sucrose 6-phosphate [cytosol] | several | 2.7.1.69 | SAG0214_RS112955 and SAG0214_RS119580 and unknown gene and SAG0214_RS119580 | -
transport of D-Glucuronate S-4-Hydroxywarfarin Glucuronate | S-4-Hydroxywarfarin Glucuronate [extracellular space] -> S-4-Hydroxywarfarin Glucuronate [cytosol] | several | - | 1154890.3.1788_58.peg | -
beta-glucuronidase reaction product export S-4-Hydroxywarfarin | S-4-Hydroxywarfarin [cytosol] -> S-4-Hydroxywarfarin [extracellular space] | several | - | - | -
transport of D-Glucuronate S-6-Hydroxywarfarin Glucuronate | S-6-Hydroxywarfarin Glucuronate [extracellular space] -> S-6-Hydroxywarfarin Glucuronate [cytosol] | several | - | 1154890.3.1788_58.peg | -
beta-glucuronidase reaction product export S-6-Hydroxywarfarin | S-6-Hydroxywarfarin [cytosol] -> S-6-Hydroxywarfarin [extracellular space] | several | - | - | -
transport of D-Glucuronate N-(2-Methyl-3-Chlorophenyl)-Anthranilic Acid | N-(2-Methyl-3-Chlorophenyl)-Anthranilic Acid [extracellular space] -> N-(2-Methyl-3-Chlorophenyl)-Anthranilic Acid [cytosol] | several | - | 1154890.3.1788_58.peg | -
transport of D-Glucuronate Troglitazone Glucuronide | Troglitazone Glucuronide [extracellular space] -> Troglitazone Glucuronide [cytosol] | several | - | 1154890.3.1788_58.peg | -
beta-glucuronidase reaction product export Troglitazone | Troglitazone [cytosol] -> Troglitazone [extracellular space] | several | - | - | -
thiamine transport via ABC system | ATP [cytosol] + Water [cytosol] + Thiamin [extracellular space] -> ADP [cytosol] + proton [cytosol] + hydrogenphosphate [cytosol] + Thiamin [cytosol] | several | - | 1154890.3.1669.peg | -
L-threonine reversible transport via proton symport | proton [extracellular space] + L-threonine [extracellular space] <-> proton [cytosol] + L-threonine [cytosol] | several | - | - | -
beta-glucuronidase reaction product export thiomethyl-sulphoxide-conjugate-acetaminophen | thiomethyl-sulphoxide-conjugate-acetaminophen [cytosol] -> thiomethyl-sulphoxide-conjugate-acetaminophen [extracellular space] | several | - | - | -
beta-glucuronidase reaction product export Tolfenamic Acid 1A | Tolfenamic Acid 1A [cytosol] -> Tolfenamic Acid 1A [extracellular space] | several | - | - | -
beta-glucuronidase reaction product export Tolfenamic Acid 1B | Tolfenamic Acid 1B [cytosol] -> Tolfenamic Acid 1B [extracellular space] | several | - | - | -
beta-glucuronidase reaction product export Tolfenamic Acid 1X | Tolfenamic Acid 1X [cytosol] -> Tolfenamic Acid 1X [extracellular space] | several | - | - | -
beta-glucuronidase reaction product export Tolfenamic Acid 2A | Tolfenamic Acid 2A [cytosol] -> Tolfenamic Acid 2A [extracellular space] | several | - | - | -
beta-glucuronidase reaction product export Tolfenamic Acid 2 | Tolfenamic Acid 2 [cytosol] -> Tolfenamic Acid 2 [extracellular space] | several | - | - | -
beta-glucuronidase reaction product export Tolfenamic Acid 3 | Tolfenamic Acid 3 [cytosol] -> Tolfenamic Acid 3 [extracellular space] | several | - | - | -
beta-glucuronidase reaction product export Tolfenamic Acid 4 | Tolfenamic Acid 4 [cytosol] -> Tolfenamic Acid 4 [extracellular space] | several | - | - | -
transport of D-Glucuronate N-(2-Hydroxymethyl-3-Chlorophenyl)-Anthranilic Acid | N-(2-Hydroxymethyl-3-Chlorophenyl)-Anthranilic Acid [extracellular space] -> N-(2-Hydroxymethyl-3-Chlorophenyl)-Anthranilic Acid [cytosol] | several | - | 1154890.3.1788_58.peg | -
transport of D-Glucuronate N-(2-Hydroxymethyl-3-Chloro-4-Hydroxyphenyl)-Anthranilic Acid | N-(2-Hydroxymethyl-3-Chloro-4-Hydroxyphenyl)-Anthranilic Acid [extracellular space] -> N-(2-Hydroxymethyl-3-Chloro-4-Hydroxyphenyl)-Anthranilic Acid [cytosol] | several | - | 1154890.3.1788_58.peg | -
transport of D-Glucuronate N-(2-Formyl-3-Chlorophenyl) Anthranilic Acid | N-(2-Formyl-3-Chlorophenyl) Anthranilic Acid [extracellular space] -> N-(2-Formyl-3-Chlorophenyl) Anthranilic Acid [cytosol] | several | - | 1154890.3.1788_58.peg | -
transport of D-Glucuronate Tolfenamic Acid M4A | Tolfenamic Acid M4A [extracellular space] -> Tolfenamic Acid M4A [cytosol] | several | - | 1154890.3.1788_58.peg | -
transport of D-Glucuronate N-(2-Methyl-3- Chloro-4-Hydroxyphenyl)-Anthranilic Acid | N-(2-Methyl-3- Chloro-4-Hydroxyphenyl)-Anthranilic Acid [extracellular space] -> N-(2-Methyl-3- Chloro-4-Hydroxyphenyl)-Anthranilic Acid [cytosol] | several | - | 1154890.3.1788_58.peg | -
transport of D-Glucuronate Tolfenamic Acid M5A | Tolfenamic Acid M5A [extracellular space] -> Tolfenamic Acid M5A [cytosol] | several | - | 1154890.3.1788_58.peg | -
transport of D-Glucuronate Tolfenamic Acid M5B | Tolfenamic Acid M5B [extracellular space] -> Tolfenamic Acid M5B [cytosol] | several | - | 1154890.3.1788_58.peg | -
transport of D-Glucuronate N-(2-Carboxy-3-Chlorophenyl)-Anthranilic Acid | N-(2-Carboxy-3-Chlorophenyl)-Anthranilic Acid [extracellular space] -> N-(2-Carboxy-3-Chlorophenyl)-Anthranilic Acid [cytosol] | several | - | 1154890.3.1788_58.peg | -
transport of D-Glucuronate N-(2-Methyl-3-Chloro-4-Metoxyphenyl)-Anthranilic Acid | N-(2-Methyl-3-Chloro-4-Metoxyphenyl)-Anthranilic Acid [extracellular space] -> N-(2-Methyl-3-Chloro-4-Metoxyphenyl)-Anthranilic Acid [cytosol] | several | - | 1154890.3.1788_58.peg | -
beta-glucuronidase reaction product export Tolfenamic Acid | Tolfenamic Acid [cytosol] -> Tolfenamic Acid [extracellular space] | several | - | - | -
transport of D-Glucuronate Telmisartan Glucuronide | Telmisartan Glucuronide [extracellular space] -> Telmisartan Glucuronide [cytosol] | several | - | 1154890.3.1788_58.peg | -
beta-glucuronidase reaction product export Telmisartan | Telmisartan [cytosol] -> Telmisartan [extracellular space] | several | - | - | -
beta-glucuronidase reaction product export thiomethyl-conjugate-acetaminophen | thiomethyl-conjugate-acetaminophen [cytosol] -> thiomethyl-conjugate-acetaminophen [extracellular space] | several | - | - | -
transport of D-Glucuronate Tolcapone N-Acetyl Amino Glucuronide | Tolcapone N-Acetyl Amino Glucuronide [extracellular space] -> Tolcapone N-Acetyl Amino Glucuronide [cytosol] | several | - | 1154890.3.1788_58.peg | -
beta-glucuronidase reaction product export Tolcapone N-Acetyl Amino Metabolite | Tolcapone N-Acetyl Amino Metabolite [cytosol] -> Tolcapone N-Acetyl Amino Metabolite [extracellular space] | several | - | - | -
transport of D-Glucuronate Tolcapone Amine Glucuronide | Tolcapone Amine Glucuronide [extracellular space] -> Tolcapone Amine Glucuronide [cytosol] | several | - | 1154890.3.1788_58.peg | -
beta-glucuronidase reaction product export Tolcapone Amine Derivative | Tolcapone Amine Derivative [cytosol] -> Tolcapone Amine Derivative [extracellular space] | several | - | - | -
transport of D-Glucuronate Tolcapone 3-Beta-D-Glucuronide | Tolcapone 3-Beta-D-Glucuronide [extracellular space] -> Tolcapone 3-Beta-D-Glucuronide [cytosol] | several | - | 1154890.3.1788_58.peg | -
beta-glucuronidase reaction product export Tolcapone?è | Tolcapone [cytosol] -> Tolcapone [extracellular space] | several | - | - | -
beta-glucuronidase reaction product export Tempol Hydroxylamine | Tempol Hydroxylamine [cytosol] -> Tempol Hydroxylamine [extracellular space] | several | - | - | -
transport of D-Glucuronate Tempol 1-O-Glucuronide And 4-O-Glucoside | Tempol 1-O-Glucuronide And 4-O-Glucoside [extracellular space] -> Tempol 1-O-Glucuronide And 4-O-Glucoside [cytosol] | several | - | 1154890.3.1788_58.peg | -
transport of D-Glucuronate Tempol 4-O-Glucuronide | Tempol 4-O-Glucuronide [extracellular space] -> Tempol 4-O-Glucuronide [cytosol] | several | - | 1154890.3.1788_58.peg | -
beta-glucuronidase reaction product export Tempol 4-O-Glucoside | Tempol 4-O-Glucoside [cytosol] -> Tempol 4-O-Glucoside [extracellular space] | several | - | - | -
trehalose transport via PEP:Pyr PTS | Phosphoenolpyruvate [cytosol] + Trehalose [extracellular space] -> Pyruvate [cytosol] + alpha,alpha-Trehalose 6-phosphate [cytosol] | several | 2.7.1.69 | SAG0214_RS114360 and unknown gene and SAG0214_RS114360 and SAG0214_RS112955 | -
L-tryptophan reversible transport via proton symport | proton [extracellular space] + L-tryptophan [extracellular space] <-> proton [cytosol] + L-tryptophan [cytosol] | several | - | - | -
transport of D-Glucuronate thiomethyl-sulphoxide-acetaminophen-glucuronide | thiomethyl-sulphoxide-acetaminophen-glucuronide [extracellular space] -> thiomethyl-sulphoxide-acetaminophen-glucuronide [cytosol] | several | - | 1154890.3.1788_58.peg | -
L-tyrosine reversible transport via proton symport | proton [extracellular space] + L-tyrosine [extracellular space] <-> proton [cytosol] + L-tyrosine [cytosol] | several | - | - | -
uracil transport in via proton symport | proton [extracellular space] + uracil [extracellular space] -> proton [cytosol] + uracil [cytosol] | several | - | WP_000174081.1 or SAG0214_RS111800 | -
L-valine transport via ABC system | ATP [cytosol] + Water [cytosol] + L-valine [extracellular space] -> ADP [cytosol] + proton [cytosol] + hydrogenphosphate [cytosol] + L-valine [cytosol] | several | - | 1154890.3.73.peg or 1154890.3.74_25.peg or 1154890.3.75_26.peg or 1154890.3.76_23.peg or 1154890.3.77_22.peg | -
L-Valine Transport via Diffusion (Extracellular to Cytosol) | L-valine [extracellular space] <-> L-valine [cytosol] | several | - | 1154890.3.608_29.peg | -
L valine transport in via proton symport | proton [extracellular space] + L-valine [extracellular space] -> proton [cytosol] + L-valine [cytosol] | several | - | SAG0214_RS120205 or SAG0214_RS119840 | -
L-Valine Transport in via Sodium Symport | Sodium [extracellular space] + L-valine [extracellular space] -> Sodium [cytosol] + L-valine [cytosol] | several | - | 1154890.3.128_27.peg or 1154890.3.55_27.peg | -
xanthine transport in via proton symport | proton [extracellular space] + Xanthine [extracellular space] -> proton [cytosol] + Xanthine [cytosol] | several | - | 1154890.3.1956.peg | -
Transport of estriol-16-glucuronide | 16-Glucuronide-estriol [extracellular space] -> 16-Glucuronide-estriol [cytosol] | several | - | 1154890.3.1788_58.peg | -
Major Facilitator(MFS) TCDB:2.A.1.14.6 | Chloride [extracellular space] <-> Chloride [cytosol] | several | - | SAG0214_RS112015 or SAG0214_RS116960 | -
7-Aminoclonazepam transport, reversible, hypothetical reaction | 7-Aminoclonazepam [extracellular space] <-> 7-Aminoclonazepam [cytosol] | several | - | - | -
7-Amino Nitrozepam transport, reversible, hypothetical reaction | 7-Amino Nitrozepam [extracellular space] <-> 7-Amino Nitrozepam [cytosol] | several | - | - | -
Clonazepam transport, reversible, hypothetical reaction | Clonazepam [extracellular space] <-> Clonazepam [cytosol] | several | - | - | -
Nitrosochloramphenicol transport, reversible, hypothetical reaction | Nitrosochloramphenicol [extracellular space] <-> Nitrosochloramphenicol [cytosol] | several | - | - | -
Nitrazepam transport, reversible, hypothetical reaction | Nitrazepam, Benzalin, Neozepam [extracellular space] <-> Nitrazepam, Benzalin, Neozepam [cytosol] | several | - | - | -
cadmium transport out via antiport, reversible | Cadmium [cytosol] + proton [extracellular space] + potassium [extracellular space] <-> Cadmium [extracellular space] + proton [cytosol] + potassium [cytosol] | several | - | SAG0214_RS116430 | -
potassium transport via uniport reversible (facilitated diffusion) | potassium [extracellular space] <-> potassium [cytosol] | several | - | - | -
potassium proton antiporter irreversible | proton [extracellular space] + potassium [cytosol] -> proton [cytosol] + potassium [extracellular space] | several | - | (SAG0214_RS119870 or SAG0214_RS120055) or (SAG0214_RS120060 or SAG0214_RS119865) | -
Zinc transport out via antiport | proton [extracellular space] + potassium [extracellular space] + Zinc [cytosol] <-> proton [cytosol] + potassium [cytosol] + Zinc [extracellular space] | several | - | SAG0214_RS116430 | -
zinc transport via ABC system | ATP [cytosol] + Water [cytosol] + Zinc [extracellular space] -> ADP [cytosol] + proton [cytosol] + hydrogenphosphate [cytosol] + Zinc [cytosol] | several | 3.6.3.5 | unknown gene and SAG0214_RS114185 and SAG0214_RS114180 | -
beta-glucuronidase reaction product export Chloramphenicol | Chloramphenicol [cytosol] -> Chloramphenicol [extracellular space] | several | - | - | -
Chloramphenicol transport, reversible, hypothetical reaction | Chloramphenicol [extracellular space] <-> Chloramphenicol [cytosol] | several | - | - | -
Copper transport via ABC system | ATP [cytosol] + Cu2+ [extracellular space] + Water [cytosol] -> ADP [cytosol] + Cu2+ [cytosol] + proton [cytosol] + hydrogenphosphate [cytosol] | several | 3.6.3.4 | SAG0214_RS118740 | -
Copper export via ATPase | ATP [cytosol] + Cu2+ [cytosol] + Water [cytosol] -> ADP [cytosol] + Cu2+ [extracellular space] + proton [cytosol] + hydrogenphosphate [cytosol] | several | 3.6.3, 3.6.3.4 | SAG0214_RS118740 | -
transport of D-Glucuronate Hesperetin 3-O-Glucuronide (Aglycone Of Hesperidin) | Hesperetin 3-O-Glucuronide (Aglycone Of Hesperidin) [extracellular space] -> Hesperetin 3-O-Glucuronide (Aglycone Of Hesperidin) [cytosol] | several | - | 1154890.3.1788_58.peg | -
beta-glucuronidase reaction product export Hesperetin 3-O-Glucuronide (Aglycone Of Hesperidin) | Hesperetin 3-O-Glucuronide (Aglycone Of Hesperidin) [cytosol] -> Hesperetin 3-O-Glucuronide (Aglycone Of Hesperidin) [extracellular space] | several | - | - | -
transport of D-Glucuronate Hesperetin 7-O-Glucuronide (Aglycone Of Hesperidin) | Hesperetin 7-O-Glucuronide (Aglycone Of Hesperidin) [extracellular space] -> Hesperetin 7-O-Glucuronide (Aglycone Of Hesperidin) [cytosol] | several | - | 1154890.3.1788_58.peg | -
beta-glucuronidase reaction product export Hesperetin 7-O-Glucuronide (Aglycone Of Hesperidin) | Hesperetin 7-O-Glucuronide (Aglycone Of Hesperidin) [cytosol] -> Hesperetin 7-O-Glucuronide (Aglycone Of Hesperidin) [extracellular space] | several | - | - | -
magnesium transport via ABC system | ATP [cytosol] + Water [cytosol] + magnesium [extracellular space] -> ADP [cytosol] + proton [cytosol] + magnesium [cytosol] + hydrogenphosphate [cytosol] | several | 3.6.3.2 | - | -
magnesium transport in/out via permease (no H+) | magnesium [cytosol] <-> magnesium [extracellular space] | several | - | (QOR44_RS08320 [WP_000812124.1] or QOR44_RS04195 [WP_000634649.1]) or (SAG0214_RS113210 or SAG0214_RS116510 or SAG0214_RS119510) | -
D-ribose transport out via ABC system | ATP [cytosol] + Water [cytosol] + D-ribose [cytosol] -> ADP [cytosol] + proton [cytosol] + hydrogenphosphate [cytosol] + D-ribose [extracellular space] | several | - | SAG0214_RS115175 and SAG0214_RS115160 and SAG0214_RS115170 and SAG0214_RS115165 | -
D-ribose transport via ABC system | ATP [cytosol] + Water [cytosol] + D-ribose [extracellular space] -> ADP [cytosol] + proton [cytosol] + hydrogenphosphate [cytosol] + D-ribose [cytosol] | several | 3.6.3.17 | SAG0214_RS115170 and SAG0214_RS115160 and SAG0214_RS115165 and SAG0214_RS115175 | -
transport of D-Glucuronate N-(2-Methyl-3-Chloro-5-Hydroxyphenyl)-Anthranilic Acid | N-(2-Methyl-3-Chloro-5-Hydroxyphenyl)-Anthranilic Acid [extracellular space] -> N-(2-Methyl-3-Chloro-5-Hydroxyphenyl)-Anthranilic Acid [cytosol] | several | - | 1154890.3.1788_58.peg | -
beta-glucuronidase reaction product export N-(2-Methyl-3-Chloro-5-Hydroxyphenyl)-Anthranilic Acid | N-(2-Methyl-3-Chloro-5-Hydroxyphenyl)-Anthranilic Acid [cytosol] -> N-(2-Methyl-3-Chloro-5-Hydroxyphenyl)-Anthranilic Acid [extracellular space] | several | - | - | -